Cardiolipin Biosynthesis CL(22:5(4Z,7Z,10Z,13Z,16Z)/16:0/22:6(4Z,7Z,10Z,13Z,16Z,19Z)/14:0) (SMP0313531)

Organism: Mus musculus
Category: Metabolite Pathway / Metabolic

Description
Cardiolipin (CL) is an important component of the inner mitochondrial membrane where it constitutes about 20% of the total lipid composition. It is essential for the optimal function of numerous enzymes that are involved in mitochondrial energy metabolism (Wikipedia). Cardiolipin biosynthesis occurs mainly in the mitochondria, but there also exists an alternative synthesis route for CDP-diacylglycerol that takes place in the endoplasmic reticulum. This second route may supplement this pathway. All membrane-localized enzymes are coloured dark green in the image. First, dihydroxyacetone phosphate (or glycerone phosphate) from glycolysis is used by the cytosolic enzyme glycerol-3-phosphate dehydrogenase [NAD(+)] to synthesize sn-glycerol 3-phosphate. Second, the mitochondrial outer membrane enzyme glycerol-3-phosphate acyltransferase esterifies an acyl-group to the sn-1 position of sn-glycerol 3-phosphate to form 1-acyl-sn-glycerol 3-phosphate (lysophosphatidic acid or LPA). Third, the enzyme 1-acyl-sn-glycerol-3-phosphate acyltransferase converts LPA into phosphatidic acid (PA or 1,2-diacyl-sn-glycerol 3-phosphate) by esterifying an acyl-group to the sn-2 position of the glycerol backbone. PA is then transferred to the inner mitochondrial membrane to continue cardiolipin synthesis. Fourth, magnesium-dependent phosphatidate cytidylyltransferase catalyzes the conversion of PA into CDP-diacylglycerol. Fifth, CDP-diacylglycerol--glycerol-3-phosphate 3-phosphatidyltransferase synthesizes phosphatidylglycerophosphate (PGP). Sixth, phosphatidylglycerophosphatase and protein-tyrosine phosphatase dephosphorylates PGP to form phosphatidylglycerol (PG). Last, cardiolipin synthase catalyzes the synthesis of cardiolipin by transferring a phosphatidyl group from a second CDP-diacylglycerol to PG. It requires a divalent metal cation cofactor.

Reactions among these elements
1. Cytidine triphosphate + PA(22:5(4Z,7Z,10Z,13Z,16Z)/16:0) => Pyrophosphate + CDP-DG(22:5(4Z,7Z,10Z,13Z,16Z)/16:0); catalyst: Phosphatidate cytidylyltransferase 2 (Cds2)
2. Dihydroxyacetone phosphate + NADH => Glycerol 3-phosphate + NAD; catalyst: Glycerol-3-phosphate dehydrogenase [NAD(+)], cytoplasmic (Gpd1)
3. CDP-DG(22:5(4Z,7Z,10Z,13Z,16Z)/16:0) + Glycerol 3-phosphate => PGP(22:5(4Z,7Z,10Z,13Z,16Z)/16:0) + Cytidine monophosphate; catalyst: CDP-diacylglycerol--glycerol-3-phosphate 3-phosphatidyltransferase, mitochondrial (Pgs1)
4. Osbondoyl-CoA + Glycerol 3-phosphate => Coenzyme A + LysoPA(22:5(4Z,7Z,10Z,13Z,16Z)/0:0); catalyst: Glycerol-3-phosphate acyltransferase (Gpam)

Proteins
Glycerol-3-phosphate dehydrogenase [NAD(+)], cytoplasmic (Gpd1, P13707); Glycerol-3-phosphate dehydrogenase [NAD(+)], cytoplasmic (Gpd1, Q5DTS5); 1-Acyl-sn-glycerol-3-phosphate acyltransferase epsilon (Agpat5, Q9D1E8); 1-acyl-sn-glycerol-3-phosphate acyltransferase epsilon (Agpat5, Q8CGN6); Phosphatidate cytidylyltransferase 2 (Cds2, Q99L43); Phosphatidate cytidylyltransferase 2 (Cds2, Q6NSU1); CDP-diacylglycerol--glycerol-3-phosphate 3-phosphatidyltransferase, mitochondrial (Pgs1, Q8BHF7); CDP-diacylglycerol--glycerol-3-phosphate 3-phosphatidyltransferase, mitochondrial (Pgs1, Q8R4R7); Phosphatidylglycerophosphatase and protein-tyrosine phosphatase 1 (Ptpmt1, Q66GT5); Phosphatidylglycerophosphatase and protein-tyrosine phosphatase 1 (Ptpmt1, Q9D622); Glycerol-3-phosphate acyltransferase; Cardiolipin synthase

Genes in the diagram
Gpam, Crls1

Metabolites
CDP-DG(22:5(4Z,7Z,10Z,13Z,16Z)/16:0); Coenzyme A; Cytidine monophosphate; Cytidine triphosphate; Dihydroxyacetone phosphate; Glycerol 3-phosphate; Hydrogen Ion; LysoPA(22:5(4Z,7Z,10Z,13Z,16Z)/0:0); NAD; NADH; Osbondoyl-CoA; PA(22:5(4Z,7Z,10Z,13Z,16Z)/16:0); PG(16:0/16:0); PGP(22:5(4Z,7Z,10Z,13Z,16Z)/16:0); Phosphate; Pyrophosphate; Water

References
PMID 3027100, PMID 3755721, PMID 3015943, PMID 1721057, PMID 16682971, PMID 16141072